One subsystem of 1906168.0 (lanl/friendlyNets), a genome-scale metabolic model of Candidatus Gastranaerophilales bacterium MH_37: 5 reactions and 3 genes.
The model file names no subsystems; reactions are grouped by the subsystem or pathway that their identifiers have in BiGG, VMH, KEGG or MetaCyc, so a group may be only a fragment of its pathway.

1. ATP:alpha-D-glucose-1-phosphate adenylyltransferase, EC 2.7.7.27
   ATP + Glucose-1-phosphate => ADPglucose + PPi  (cytosol)
   Genes: MCX4275803.1

2. Maltose:phosphate 1-beta-D-glucosyltransferase, EC 2.4.1.8
   Phosphate + Maltose <=> beta-D-Glucose 1-phosphate + D-Glucose  (cytosol)
   Genes: MCX4275631.1

3. Amylomaltase (maltotetraose), EC 2.4.1.25, 2.4.1.8, 3.2.1.20
   Maltose + Maltotetraose <=> D-Glucose + Maltopentaose  (cytosol)
   Genes: MCX4275745.1

4. Amylomaltase (maltopentaose), EC 2.4.1.25, 2.4.1.8, 3.2.1.20
   Maltose + Maltopentaose <=> Maltohexaose + D-Glucose  (cytosol)
   Genes: MCX4275745.1

5. Amylomaltase (maltotriose), EC 2.4.1.25, 2.4.1.8, 3.2.1.20
   Amylotriose + Maltose <=> D-Glucose + Maltotetraose  (cytosol)
   Genes: MCX4275745.1

Genes: MCX4275745.1, MCX4275803.1, MCX4275631.1

Subsystem: Starch and sucrose metabolism